Cardiolipin Biosynthesis CL(i-14:0/i-16:0/a-15:0/i-14:0)[rac] (PW544601)

Organism: Mus musculus
Category: Metabolic
Propagated by homology from PW464068

Description:
Cardiolipin (CL) is an important component of the inner mitochondrial membrane where it constitutes about 20% of the total lipid composition. It is essential for the optimal function of numerous enzymes that are involved in mitochondrial energy metabolism (Wikipedia). Cardiolipin biosynthesis occurs mainly in the mitochondria, but there also exists an alternative synthesis route for CDP-diacylglycerol that takes place in the endoplasmic reticulum. This second route may supplement this pathway. All membrane-localized enzymes are coloured dark green in the image. First, dihydroxyacetone phosphate (or glycerone phosphate) from glycolysis is used by the cytosolic enzyme glycerol-3-phosphate dehydrogenase [NAD(+)] to synthesize sn-glycerol 3-phosphate. Second, the mitochondrial outer membrane enzyme glycerol-3-phosphate acyltransferase esterifies an acyl-group to the sn-1 position of sn-glycerol 3-phosphate to form 1-acyl-sn-glycerol 3-phosphate (lysophosphatidic acid or LPA). Third, the enzyme 1-acyl-sn-glycerol-3-phosphate acyltransferase converts LPA into phosphatidic acid (PA or 1,2-diacyl-sn-glycerol 3-phosphate) by esterifying an acyl-group to the sn-2 position of the glycerol backbone. PA is then transferred to the inner mitochondrial membrane to continue cardiolipin synthesis. Fourth, magnesium-dependent phosphatidate cytidylyltransferase catalyzes the conversion of PA into CDP-diacylglycerol. Fifth, CDP-diacylglycerol--glycerol-3-phosphate 3-phosphatidyltransferase synthesizes phosphatidylglycerophosphate (PGP). Sixth, phosphatidylglycerophosphatase and protein-tyrosine phosphatase dephosphorylates PGP to form phosphatidylglycerol (PG). Last, cardiolipin synthase catalyzes the synthesis of cardiolipin by transferring a phosphatidyl group from a second CDP-diacylglycerol to PG. It requires a divalent metal cation cofactor.

Proteins:
Glycerol-3-phosphate dehydrogenase [NAD(+)], cytoplasmic (Gpd1, P13707); Glycerol-3-phosphate dehydrogenase [NAD(+)], cytoplasmic (Gpd1, Q5DTS5); 1-Acyl-sn-glycerol-3-phosphate acyltransferase epsilon (Agpat5, Q9D1E8); 1-acyl-sn-glycerol-3-phosphate acyltransferase epsilon (Agpat5, Q8CGN6); Phosphatidate cytidylyltransferase 2 (Cds2, Q99L43); Phosphatidate cytidylyltransferase 2 (Cds2, Q6NSU1); CDP-diacylglycerol--glycerol-3-phosphate 3-phosphatidyltransferase, mitochondrial (Pgs1, Q8BHF7); CDP-diacylglycerol--glycerol-3-phosphate 3-phosphatidyltransferase, mitochondrial (Pgs1, Q8R4R7); Phosphatidylglycerophosphatase and protein-tyrosine phosphatase 1 (Ptpmt1, Q66GT5); Phosphatidylglycerophosphatase and protein-tyrosine phosphatase 1 (Ptpmt1, Q9D622); Glycerol-3-phosphate acyltransferase; Cardiolipin synthase

Genes in the diagram:
Gpam, Crls1

Metabolites:
CDP-DG(a-15:0/i-14:0); CDP-DG(i-14:0/i-16:0); Coenzyme A; Cytidine monophosphate; Cytidine triphosphate; Dihydroxyacetone phosphate; Glycerol 3-phosphate; Hydrogen Ion; Isohexadecanoyl-CoA; Isotetradecanoyl-CoA; LysoPA(i-14:0/0:0); NAD; NADH; PA(i-14:0/i-16:0); PG(16:0/16:0); PGP(i-14:0/i-16:0); Phosphate; Pyrophosphate; Water

Reactions among these elements:
1. Dihydroxyacetone phosphate + NADH => Glycerol 3-phosphate + NAD; catalysed by Glycerol-3-phosphate dehydrogenase [NAD(+)], cytoplasmic (Gpd1)
2. Isotetradecanoyl-CoA + Glycerol 3-phosphate => Coenzyme A + LysoPA(i-14:0/0:0); catalysed by Glycerol-3-phosphate acyltransferase
3. LysoPA(i-14:0/0:0) + Isohexadecanoyl-CoA => PA(i-14:0/i-16:0) + Coenzyme A; catalysed by 1-Acyl-sn-glycerol-3-phosphate acyltransferase epsilon
4. Cytidine triphosphate + PA(i-14:0/i-16:0) => Pyrophosphate + CDP-DG(i-14:0/i-16:0); catalysed by Phosphatidate cytidylyltransferase 2
5. CDP-DG(i-14:0/i-16:0) + Glycerol 3-phosphate => PGP(i-14:0/i-16:0) + Cytidine monophosphate; catalysed by CDP-diacylglycerol--glycerol-3-phosphate 3-phosphatidyltransferase, mitochondrial